One subsystem of HOP92 (SysBioChalmers/EnzymeConstrained_humanModels), a genome-scale metabolic model of Homo sapiens: 25 reactions and 19 genes.

1. HMR_3935, EC 4.4.1.22
   formaldehyde + GSH <=> hydroxymethylglutathione  (cytosol)
   Genes: HMGCL

2. HMR_4681, EC 4.1.1.28
   H+ + phenylalanine => CO2 + phenethylamine  (cytosol)
   Genes: DDC

3. HMR_4682, EC 1.4.3.4, 1.4.3.21
   H2O + O2 + phenethylamine => H+ + H2O2 + NH3 + phenylacetaldehyde  (cytosol)
   Genes: MAOB or MAOA

4. HMR_4683, EC 1.2.1.5, 1.2.1.39
   H2O + NAD+ + phenylacetaldehyde => 2 H+ + NADH + phenylacetate  (cytosol)
   Genes: ALDH3B1 or ALDH1A3
   Evidence: PMID 15230339

5. HMR_4686, EC 1.2.1.5
   2 H+ + NADPH + phenylacetate <=> H2O + NADP+ + phenylacetaldehyde  (cytosol)
   Genes: ALDH3B1 or ALDH1A3
   Evidence: PMID 17379813, 18621017

6. HMR 4702, EC 4.1.1.-
   homogentisate + NADPH + O2 => CO2 + gentisate aldehyde + H+ + H2O + NADP+  (cytosol)

7. HMR_4703, EC 1.2.1.29
   gentisate aldehyde + H2O + NAD+ => 2,5-dihydroxybenzoate + 2 H+ + NADH  (cytosol)
   Genes: AOX1
   Evidence: PMID 11569919, 16143537

8. HMR_4704, EC 1.2.3.1
   gentisate aldehyde + H2O + O2 => 2,5-dihydroxybenzoate + H+ + H2O2  (cytosol)
   Genes: AOX1
   Evidence: PMID 11569919, 16143537

9. HMR_7689, EC 2.8.2.1
   dopamine + PAPS => dopamine-3-O-sulfate + H+ + PAP  (cytosol)
   Genes: SULT1A4 or SULT1A3

10. HMR_8094
   noradrenaline + PAPS => H+ + norepinephrine sulfate + PAP  (cytosol)
   Genes: SULT1A3

11. HMR_8530, EC 1.1.1.1
   formaldehyde + GSH + NAD+ <=> formylglutathione + H+ + NADH  (cytosol)
   Genes: ADHFE1 or ADH5

12. HMR_8534, EC 2.8.2.1
   PAPS + triiodothyronine => 3,5,3-triiodothyronine-4-sulfate + H+ + PAP  (cytosol)
   Genes: SULT1A4 or SULT1A3

13. HMR_8535, EC 2.8.2.1
   PAPS + tyramine => H+ + PAP + tyramine-O-sulfate  (cytosol)
   Genes: SULT1A4 or SULT1A3

14. RE3198
   H+ + L-dopachrome + NADH <=> 2-carboxy-2,3-dihydro-5,6-dihydroxyindole + NAD+  (cytosol)
   Evidence: PMID 11744399

15. Formation of Vanilpyruvic Acid from Vanilalanine, EC 2.6.1.2
   3-O-methyldopa + AKG <=> glutamate + Vanilpyruvic Acid  (cytosol)
   Genes: GPT2

16. Dopamine 4-O-Sulfotransferase, EC 2.8.2.1
   dopamine + PAPS => H+ + PAP + Dopamine 4-O-Sulphate  (cytosol)
   Genes: SULT1A3
   Evidence: PMID 23683503

17. Dopamine 4-O-Glucuronidation, EC 2.4.1.17
   dopamine + UDP-glucuronate => H+ + UDP + Dopamine-4-O-Glucuronide  (cytosol)
   Genes: (CHPF and CHSY1) or CSGALNACT1 or CSGALNACT2
   Evidence: PMID 19116261

18. Dopamine 3-O-Glucuronidation, EC 2.4.1.17
   dopamine + UDP-glucuronate => H+ + UDP + Dopamine-3-O-Glucuronide  (cytosol)
   Genes: (CHPF and CHSY1) or CSGALNACT1 or CSGALNACT2
   Evidence: PMID 23683503

19. 3, 4-Dihydroxyphenylethanol:NADP+ Reductase, EC 1.1.1.2
   3,4-dihydroxyphenylacetaldehyde + H+ + NADPH => NADP+ + 3,4-Dihydroxyphenylethanol  (cytosol)
   Genes: AKR1A1
   Evidence: PMID 10797558

20. Dt-Diaphorase: NADP Quinone Oxireductase
   H+ + NADPH + 2,3-Dihydro-1H-Indole-5,6-Dione => leukoaminochrome + NADP+  (cytosol)
   Genes: NQO1
   Evidence: PMID 22966478

21. Dt-Diaphorase: NAD Quinone Oxireductase
   H+ + NADH + 2,3-Dihydro-1H-Indole-5,6-Dione => leukoaminochrome + NAD+  (cytosol)
   Genes: NQO1
   Evidence: PMID 22966478

22. 2, 3-Dihydro-1H-Indole-5, 6-Dione Tautomerization
   2,3-Dihydro-1H-Indole-5,6-Dione <=> dopaminochrome  (cytosol)

23. 2, 3-Dihydro-1H-Indole-5, 6-Dione Glutathione Conjugation, EC 2.5.1.18
   GSH + 2,3-Dihydro-1H-Indole-5,6-Dione <=> 4-S-Glutathionyl-5,6-Dihydroxyindoline  (cytosol)
   Genes: GSTM2
   Evidence: PMID 24548101

24. HMR_4685, EC 1.2.1.5, 1.2.1.39
   H2O + NAD+ + phenylacetaldehyde => 2 H+ + NADH + phenylacetate  (mitochondria)
   Genes: ALDH3B1 or ALDH1A3
   Evidence: PMID 15230339

25. HMR_4687, EC 1.2.1.5
   2 H+ + NADPH + phenylacetate <=> H2O + NADP+ + phenylacetaldehyde  (mitochondria)
   Genes: ALDH3B1 or ALDH1A3
   Evidence: PMID 17379813, 18621017

Subsystem: Tyrosine metabolism